Pyrimidine catabolism in Helicobacter pylori Hp M2
Subsystem of AGORA2 Helicobacter pylori Hp M2, a genome-scale metabolic model of Helicobacter pylori Hp M2, version 2.01. It holds 7 reactions and 6 genes.
Reactions are grouped by the subsystem they have in other AGORA2 strains.

reaction | equation | compartment | EC | gene rule | PMID
2DOHMC5DPT: ATP:2-deoxy-5-hydroxymethylcytidine-5-diphosphate phosphotransferase | 2-Deoxy-5-hydroxymethylcytidine-5-diphosphate + ATP ⇌ 2-Deoxy-5-hydroxymethylcytidine-5-triphosphate + ADP | cytoplasm | - | WP_000813746.1 | -
CYTD: Cytidine Deaminase | Cytidine + Water + proton → Ammonium + Uridine | cytoplasm | 3.5.4.5 | AYS02_RS03495 | -
DCYTD: Deoxycytidine Deaminase | Deoxycytidine + Water + proton → Deoxyuridine + Ammonium | cytoplasm | 3.5.4.5 | AYS02_RS03495 | -
DUTPDP: DUTP Diphosphatase | dUTP + Water → dUMP + proton + Diphosphate | cytoplasm | 3.6.1.-, 3.6.1.23, 3.6.1.9 | AYS02_RS04925 or WP_000694134.1 | -
NTD1: 5-Nucleotidase (dUMP) | dUMP + Water → Deoxyuridine + hydrogenphosphate | cytoplasm | 3.1.3.5, 3.1.3.89 | AYS02_RS05245 | -
r0236: 5, 6-Dihydrouracil:NAD+ Oxidoreductase | 5,6-dihydrouracil + Nicotinamide adenine dinucleotide → proton + Nicotinamide adenine dinucleotide - reduced + uracil | cytoplasm | 1.3.1.1 | WP_000643513.1 | -
r0330: 5, 6-Dihydrothymine:NAD+ Oxidoreductase | proton + Nicotinamide adenine dinucleotide - reduced + Thymine → 5,6-dihydrothymine + Nicotinamide adenine dinucleotide | cytoplasm | 1.3.1.1 | WP_000643513.1 | -